Model Exported from COBRA Toolbox (emilpaulitz/PCM): Nucleotide metabolism
Organism: an organism or community that the file does not name
45 reactions and 13 genes.

1. N6-(1,2-dicarboxyethyl)AMP AMP-lyase (fumarate-forming) (R01083), EC 4.3.2.2
   adenylo-succinate → Adenosine 5-monophosphate + Fumarate  (chloroplast)
   Genes: ATShahdara_1G41430 or ATShahdara_4G25640
   Rhea 16853, 16854; KEGG R01083; MetaNetX MNXR190613

2. ATP:AMP phosphotransferase (R00127), EC 2.7.4.3
   Adenosine 5-triphosphate + Adenosine 5-monophosphate ⇌ 2 Adenosine 5-diphosphate  (chloroplast)
   Genes: ATShahdara_5G35590
   Rhea 12973, 12974; KEGG R00127; MetaNetX MNXR95450

3. ATP:IDP phosphotransferase (R00722), EC 2.7.4.6
   Adenosine 5-triphosphate + H+, proton + IDP ⇌ Adenosine 5-diphosphate + ITP  (chloroplast)
   Genes: ATShahdara_5G61810
   Rhea 30347, 30348; KEGG R00722; MetaNetX MNXR189751

4. ATP:UMP phosphotransferase (R00158), EC 2.7.4.14, 2.7.4.22
   Adenosine 5-triphosphate + Uridine 5-phosphate ⇌ Adenosine 5-diphosphate + Uridine diphosphate  (chloroplast)
   Genes: At3g18680
   Rhea 24400, 24401; KEGG R00158; MetaNetX MNXR188974

5. ATP:dTDP phosphotransferase (R02093), EC 2.7.4.6
   Adenosine 5-triphosphate + H+, proton + dTDP ⇌ Adenosine 5-diphosphate + dTTP  (chloroplast)
   Genes: At4g11010 or At4g23900 or At5g63310
   Rhea 27682, 27683; KEGG R02093; MetaNetX MNXR101937

6. ATP:dCDP phosphotransferase (R02326), EC 2.7.4.6
   Adenosine 5-triphosphate + H+, proton + dCDP ⇌ Adenosine 5-diphosphate + dCTP  (chloroplast)
   Genes: At4g11010 or At4g23900 or At5g63310
   Rhea 27678, 27679; KEGG R02326; MetaNetX MNXR101939

7. ATP:dUDP phosphotransferase (R02331), EC 2.7.4.6
   Adenosine 5-triphosphate + dUDP ⇌ Adenosine 5-diphosphate + dUTP  (chloroplast)
   Genes: At4g11010 or At4g23900 or At5g63310
   Rhea 28582, 28583; KEGG R02331; MetaNetX MNXR101938

8. ATP:GMP phosphotransferase (R00332), EC 2.7.4.8
   Adenosine 5-triphosphate + GMP ⇌ Adenosine 5-diphosphate + Guanosine diphosphate + 2 H+, proton  (chloroplast)
   Genes: At3g06200
   Rhea 20780, 20781; KEGG R00332; MetaNetX MNXR188119
   Note: Imported from aragem model, gpr from Uniprot

9. ATP:CMP phosphotransferase (R00512), EC 2.7.4.14, 2.7.4.25
   Adenosine 5-triphosphate + Cytidine 5-monophosphate ⇌ Adenosine 5-diphosphate + CDP  (chloroplast)
   Rhea 11600, 11601; KEGG R00512; MetaNetX MNXR190870
   Note: Imported from aragem model, gpr from Uniprot

10. 2'-deoxyadenosine 5'-diphosphate:oxidized-thioredoxin 2'-oxidoreductase (R02017), EC 1.17.4.1
   Adenosine 5-diphosphate + Thioredoxin → H2O, water + dADP + Thioredoxin disulfide  (chloroplast)
   KEGG R02017; MetaNetX MNXR146315
   Note: Evidence and GPR from Uniprot or BRENDA

11. ATP pyrophosphohydrolase (R00087), EC 3.1.4.1, 3.6.1.8, 3.6.1.9
   H2O, water + Adenosine 5-triphosphate → Diphosphate, Pyrophosphate + Adenosine 5-monophosphate + H+, proton  (chloroplast)
   Rhea 14245, 14246; KEGG R00087; MetaNetX MNXR145807

12. AMP:diphosphate phospho-D-ribosyltransferase (R00190), EC 2.4.2.7
   Diphosphate, Pyrophosphate + Adenosine 5-monophosphate ⇌ 5-Phosphoribosyl 1-pyrophosphate + Adenine  (chloroplast)
   Genes: At1g27450
   Rhea 16609, 16610; KEGG R00190; MetaNetX MNXR190607

13. UMP:diphosphate phospho-alpha-D-ribosyltransferase (R00966), EC 2.4.2.9
   Diphosphate, Pyrophosphate + Uridine 5-phosphate ⇌ Uracil + 5-Phosphoribosyl 1-pyrophosphate  (chloroplast)
   Genes: At3g53900
   Rhea 13017, 13018; KEGG R00966; MetaNetX MNXR198519

14. adenosine 5'-monophosphate phosphohydrolase (R00183), EC 3.1.3.5
   H2O, water + Adenosine 5-monophosphate → Orthophosphate + Adenosine  (chloroplast)
   Rhea 29375, 29376; KEGG R00183; MetaNetX MNXR188533
   Note: Evidence and GPR from Uniprot or BRENDA

15. ATP:adenosine 5'-phosphotransferase (R00185), EC 2.7.1.20
   Adenosine 5-triphosphate + Adenosine → Adenosine 5-diphosphate + Adenosine 5-monophosphate + H+, proton  (chloroplast)
   Rhea 20824, 20825; KEGG R00185; MetaNetX MNXR190585
   Note: Evidence and GPR from Uniprot or BRENDA

16. AMP aminohydrolase (R00181), EC 3.5.4.17, 3.5.4.6
   H2O, water + Adenosine 5-monophosphate + H+, proton → Ammonia + Inosine 5-Monophosphate  (chloroplast)
   Rhea 14777, 14778; KEGG R00181; MetaNetX MNXR190279
   Note: Evidence and GPR from Uniprot or BRENDA

17. IMP:NAD+ oxidoreductase (R01130), EC 1.1.1.205
   H2O, water + NAD+ + H+, proton + Inosine 5-Monophosphate ⇌ NADH + Xanthosine 5'-phosphate  (chloroplast)
   Rhea 11708, 11709; KEGG R01130; MetaNetX MNXR188253
   Note: Evidence and GPR from Uniprot or BRENDA

18. xanthosine-5'-phosphate:L-glutamine amido-ligase (AMP-forming) (R01231), EC 6.3.5.2
   H2O, water + Adenosine 5-triphosphate + Glutamine + Xanthosine 5'-phosphate → Diphosphate, Pyrophosphate + Adenosine 5-monophosphate + Glutamate + 2 H+, proton + GMP  (chloroplast)
   Rhea 11680, 11681; KEGG R01231; MetaNetX MNXR188149
   Note: Evidence and GPR from Uniprot or BRENDA

19. ATP:dGDP phosphotransferase (R01857), EC 2.7.4.6
   Adenosine 5-triphosphate + H+, proton + dGDP → Adenosine 5-diphosphate + dGTP  (chloroplast)
   Genes: At4g11010 or At4g23900 or At5g63310
   Rhea 27690, 27691; KEGG R01857; MetaNetX MNXR96118

20. ATP:dTMP phosphotransferase (R02094), EC 2.7.4.12, 2.7.4.9
   Adenosine 5-triphosphate + H+, proton + dTMP → Adenosine 5-diphosphate + dTDP  (chloroplast)
   Rhea 13517, 13518; KEGG R02094; MetaNetX MNXR97804
   Note: Imported from aragem model, gpr from Uniprot

21. ATP:deoxyuridine 5'-phosphotransferase (R02099), EC 2.7.1.145, 2.7.1.21
   Adenosine 5-triphosphate + H+, proton + Deoxyuridine → Adenosine 5-diphosphate + dUMP  (chloroplast)
   Rhea 28206, 28207; KEGG R02099; MetaNetX MNXR97817
   Note: Imported from aragem model, gpr from Uniprot

22. 5,10-methylenetetrahydrofolate,NADPH:dUMP C-methyltransferase (R06613), EC 2.1.1.148
   NADPH + H+, proton + 5,10-Methylenetetrahydrofolate + dUMP → NADP+ + 5,6,7,8-Tetrahydrofolate + dTMP  (chloroplast)
   Rhea 29043, 29044; KEGG R06613; MetaNetX MNXR188918
   Note: Evidence and GPR from Uniprot or BRENDA

23. 2'-deoxyguanosine 5'-diphosphate:oxidized-thioredoxin 2'-oxidoreductase (R02019), EC 1.17.4.1
   Guanosine diphosphate + 3 H+, proton + Thioredoxin → H2O, water + dGDP + Thioredoxin disulfide  (chloroplast)
   KEGG R02019; MetaNetX MNXR146321
   Note: Evidence and GPR from Uniprot or BRENDA

24. GTP phosphohydrolase (R00335), EC 3.6.1.5, 3.6.5.1, 3.6.5.2, 3.6.5.3
   H2O, water + Guanosine triphosphate → Orthophosphate + Guanosine diphosphate + H+, proton  (chloroplast)
   Rhea 19669, 19670; KEGG R00335; MetaNetX MNXR188537
   Note: Imported from aragem model, gpr from Uniprot

25. 2'-deoxycytidine diphosphate:oxidized-thioredoxin 2'-oxidoreductase (R02024), EC 1.17.4.1
   3 H+, proton + CDP + Thioredoxin → H2O, water + dCDP + Thioredoxin disulfide  (chloroplast)
   KEGG R02024; MetaNetX MNXR146327
   Note: Evidence and GPR from Uniprot or BRENDA

26. cytidine-5'-monophosphate phosphohydrolase (R00511), EC 3.1.3.5, 3.1.3.91
   H2O, water + Cytidine 5-monophosphate → Orthophosphate + Cytidine  (chloroplast)
   Rhea 29367, 29368; KEGG R00511; MetaNetX MNXR188531
   Note: Evidence and GPR from Uniprot or BRENDA

27. ATP:cytidine 5'-phosphotransferase (R00513), EC 2.7.1.213, 2.7.1.48
   Adenosine 5-triphosphate + Cytidine → Adenosine 5-diphosphate + Cytidine 5-monophosphate + H+, proton  (chloroplast)
   Genes: At3g27190 or At5g40870
   Rhea 24674, 24675; KEGG R00513; MetaNetX MNXR190860
   Note: Imported from aragem model, gpr from Uniprot

28. dUTP nucleotidohydrolase (R02100), EC 3.6.1.23
   H2O, water + H+, proton + dUTP → Diphosphate, Pyrophosphate + dUMP  (chloroplast)
   Rhea 10248, 10249; KEGG R02100; MetaNetX MNXR97822
   Note: Evidence and GPR from Uniprot or BRENDA

29. cytidine aminohydrolase (R01878), EC 3.5.4.5
   H2O, water + H+, proton + Cytidine → Ammonia + Uridine  (chloroplast)
   Rhea 16069, 16070; KEGG R01878; MetaNetX MNXR190856
   Note: Evidence and GPR from Uniprot or BRENDA

30. ATP:uridine 5'-phosphotransferase (R00964), EC 2.7.1.213, 2.7.1.48
   Adenosine 5-triphosphate + Uridine → Adenosine 5-diphosphate + H+, proton + Uridine 5-phosphate  (chloroplast)
   Genes: At3g27190 or At5g40870
   Rhea 16825, 16826; KEGG R00964; MetaNetX MNXR188986
   Note: Imported from aragem model, gpr from Uniprot

31. UTP:formate 2'-oxidoreductase (R11635), EC 1.1.98.6
   Formate + Uridine triphosphate + H+, proton → H2O, water + CO2, carbon dioxide + dUTP  (chloroplast)
   Rhea 51628, 51629; KEGG R11635; MetaNetX MNXR123408
   Note: Evidence and GPR from Uniprot or BRENDA

32. uridine 5'-monophosphate phosphohydrolase (R00963), EC 3.1.3.5
   H2O, water + Uridine 5-phosphate → Orthophosphate + Uridine  (chloroplast)
   Rhea 29359, 29360; KEGG R00963; MetaNetX MNXR188529
   Note: Evidence and GPR from Uniprot or BRENDA

33. GTP:uridine 5'-phosphotransferase (R00968), EC 2.7.1.48
   Guanosine triphosphate + Uridine → Guanosine diphosphate + H+, proton + Uridine 5-phosphate  (chloroplast)
   Genes: At3g27190 or At5g40870
   Rhea 27650, 27651; KEGG R00968; MetaNetX MNXR188988
   Note: Imported from aragem model, gpr from Uniprot

34. ATP:guanosine 5'-phosphotransferase (R01228), EC 2.7.1.73
   Adenosine 5-triphosphate + H+, proton + Guanosine → Adenosine 5-diphosphate + GMP  (chloroplast)
   Rhea 27710, 27711; KEGG R01228; MetaNetX MNXR188159
   Note: Evidence and GPR from Uniprot or BRENDA

35. guanosine 5'-monophosphate phosphohydrolase (R01227), EC 3.1.3.5
   H2O, water + GMP → Orthophosphate + 2 H+, proton + Guanosine  (chloroplast)
   Rhea 27714, 27715; KEGG R01227; MetaNetX MNXR188143
   Note: Evidence and GPR from Uniprot or BRENDA

36. deoxycytidine aminohydrolase (R02485), EC 3.5.4.5
   H2O, water + H+, proton + Deoxycytidine → Ammonia + Deoxyuridine  (chloroplast)
   Rhea 13433, 13434; KEGG R02485; MetaNetX MNXR97207
   Note: Evidence and GPR from Uniprot or BRENDA

37. dCMP aminohydrolase (R01663), EC 3.5.4.12
   H2O, water + H+, proton + dCMP → Ammonia + dUMP  (chloroplast)
   Rhea 22924, 22925; KEGG R01663; MetaNetX MNXR155691
   Note: Evidence and GPR from Uniprot or BRENDA

38. ATP:GDP phosphotransferase (R00330), EC 2.7.4.6
   Adenosine 5-triphosphate + Guanosine diphosphate → Adenosine 5-diphosphate + Guanosine triphosphate  (chloroplast)
   Genes: ATShahdara_5G61810
   Rhea 27686, 27687; KEGG R00330; MetaNetX MNXR190718

39. GTP:cytidine 5'-phosphotransferase (R00517), EC 2.7.1.48
   Guanosine triphosphate + Cytidine → Guanosine diphosphate + Cytidine 5-monophosphate + H+, proton  (chloroplast)
   Genes: At3g27190 or At5g40870
   Rhea 28162, 28163; KEGG R00517; MetaNetX MNXR190862
   Note: Imported from aragem model, gpr from Uniprot

40. dCTP aminohydrolase (R02325), EC 3.5.4.13
   H2O, water + dCTP → Ammonia + 3 H+, proton + dUTP  (chloroplast)
   Rhea 22680, 22681; KEGG R02325; MetaNetX MNXR155694
   Note: Evidence and GPR from Uniprot or BRENDA

41. xanthosine-5'-phosphate:ammonia ligase (AMP-forming) (R01230), EC 6.3.5.2
   Adenosine 5-triphosphate + Ammonia + Xanthosine 5'-phosphate → Diphosphate, Pyrophosphate + Adenosine 5-monophosphate + 2 H+, proton + GMP  (chloroplast)
   Rhea 18301, 18302; KEGG R01230; MetaNetX MNXR188147
   Note: Evidence and GPR from Uniprot or BRENDA

42. ATP:dADP phosphotransferase (R01137), EC 2.7.4.6
   Adenosine 5-triphosphate + dADP → Adenosine 5-diphosphate + dATP  (chloroplast)
   Genes: ATShahdara_5G61810
   Rhea 27674, 27675; KEGG R01137; MetaNetX MNXR101940

43. ATP:CDP phosphotransferase (R00570), EC 2.7.4.6
   Adenosine 5-triphosphate + CDP → Adenosine 5-diphosphate + Cytidine triphosphate  (chloroplast)
   Genes: ATShahdara_5G61810
   Rhea 25237, 25238; KEGG R00570; MetaNetX MNXR188503

44. ATP:UDP phosphotransferase (R00156), EC 2.7.4.6
   Adenosine 5-triphosphate + Uridine diphosphate → Adenosine 5-diphosphate + Uridine triphosphate  (chloroplast)
   Genes: ATShahdara_5G61810
   Rhea 25098, 25099; KEGG R00156; MetaNetX MNXR188501

45. 2'-deoxyuridine 5'-diphosphate:oxidized-thioredoxin 2'-oxidoreductase (R02018), EC 1.17.4.1
   Uridine diphosphate + Thioredoxin → H2O, water + dUDP + Thioredoxin disulfide  (chloroplast)
   KEGG R02018; MetaNetX MNXR146333
   Note: Evidence and GPR from Uniprot or BRENDA